Miscellaneous in Escherichia coli 99 0672
Subsystem of AGORA2 Escherichia coli 99 0672, a genome-scale metabolic model of Escherichia coli 99 0672, version 2.01. It holds 16 reactions and 31 genes.

- ADP + beta-L-Aldose 1-phosphate <-> ADP-aldose + phosphate in the cytosol. ADP:alpha-D-aldose-1-phosphate adenylyltransferase, encoded by WP_001090366.1.
- Amide + H2O <-> R total + Ammonium in the cytosol. Amide hydrolase, encoded by BD83_RS02605 or WP_001301638.1.
- 2,3-bisphosphonato-D-glycerate(5-) + ATP + H+ <-> ADP + Cyclic 2,3-bisphospho-D-glycerate + phosphate in the cytosol. cyclic 2,3-diphosphoglycerate synthase, encoded by BD83_RS08965 or WP_001219242.1.
- L-arginine + Glyceraldehyde 3-phosphate <-> H+ + L-N2-(2-Carboxyethyl)arginine + phosphate in the cytosol. D-Glyceraldehyde 3-phosphate phosphatase, encoded by BD83_RS06755 or WP_000357265.1.
- CO2 + H2O <-> H+ + Bicarbonate in the cytosol. Carboxylic Acid Dissociation (EC 4.2.1.1), encoded by (BD83_RS23340 or BD83_RS24680 or WP_000658652.1) or WP_000651595.1.
- Peptidylproline-(Omega=0) <-> Peptidylproline-(Omega=180) in the cytosol. Peptidylproline Cis-Trans-Isomerase (EC 5.2.1.8), encoded by WP_000861334.1.
- N-Substituted-Aminoacyl-tRNA + H2O -> N-Substituted-Amino-Acid + tRNA in the cytosol. Aminoacyl-tRNA Aminoacylhydrolase (EC 3.1.1.29), encoded by BD83_RS03485.
- Peptide-2-[3-Carboxy-3-(Methylammonio)Propyl]-L-Histidine + S-Adenosyl-L-homocysteine + H+ <-> Peptide-2-(3-Carboxy-3-Aminopropyl)-L-Histidine + S-Adenosyl-L-methionine in the cytosol. S-Adenosyl-L-Methionine:2- (3-Carboxy-3-Aminopropyl)-L-Histidine Methyltransferase (EC 2.1.1.98), encoded by WP_000068725.1 or WP_000838077.1 or BD83_RS19325.
- 2-Hydroxymethylnaphthalene + NAD+ <-> 2-Naphthaldehyde + H+ + NADH in the cytosol. alcohol:NAD+ oxidoreductase, encoded by BD83_RS04785 or BD83_RS23400 or BD83_RS17310 or BD83_RS15960 or BD83_RS01005.
- 1-Hydroxymethylnaphthalene + NAD+ <-> 1-Naphthaldehyde + H+ + NADH in the cytosol. alcohol:NAD+ oxidoreductase, encoded by BD83_RS15960 or BD83_RS01005 or BD83_RS23400 or BD83_RS17310 or BD83_RS04785.
- H2O + Phosphate monoester <-> H+ + alcohol + phosphate in the cytosol. Orthophosphoric-monoester phosphohydrolase (alkaline optimum), encoded by WP_000114286.1 or WP_000985542.1.
- NAD+ + Peptide diphthamide <-> H+ + Nicotinamide + Peptide N-(ADP-D-ribosyl)diphthamide in the cytosol. NAD+:peptide-diphthamide N-(ADP-D-ribosyl)transferase, encoded by WP_000477811.1 or BD83_RS00490.
- Primary alcohol + NAD+ <-> Aldehyde + H+ + NADH in the cytosol. primary_alcohol:NAD+ oxidoreductase, encoded by BD83_RS15960 or BD83_RS01005 or BD83_RS17310 or BD83_RS23400 or BD83_RS04785.
- [Acetyl-CoA carboxylase] phosphate + H2O <-> [Acetyl-CoA carboxylase] + H+ + phosphate in the cytosol. [Acetyl-CoA carboxylase] phosphate phosphohydrolase, encoded by WP_000482901.1 or WP_000057871.1.
- Hydrogen peroxide + methanol -> formaldehyde + 2 H2O in the cytosol. Peroxidase (Multiple Substrates) (EC 1.11.1.21, 1.11.1.6, 1.11.1.7), encoded by (WP_000488340.1 or BD83_RS14550 or BD83_RS19235 or BD83_RS02675) or (BD83_RS19235 or BD83_RS02675).
- Secondary alcohol + NAD+ <-> H+ + Ketone + NADH in the cytosol. Secondary_alcohol:NAD+ oxidoreductase, encoded by BD83_RS04785 or BD83_RS01005 or BD83_RS15960 or BD83_RS23400 or BD83_RS17310.